One subsystem of AGORA2 Clostridium sp Marseille P299, a genome-scale metabolic model of Clostridium sp Marseille P299, version 2.01: 5 reactions and 7 genes.

- 4 Fe2+ + 4 H+ + O2 -> 4 Fe3+ + 2 H2O in the cytosol. Ferroxidase (EC 1.16.3.1), encoded by BN4220_RS06605.
- ATP + GTP -> AMP + Guanosine 3-diphosphate 5-triphosphate + H+ in the cytosol. GTP diphosphokinase (EC 2.7.6.5), encoded by BN4220_RS07565 or (BN4220_RS03930 or BN4220_RS19330 or BN4220_RS06585).
- H2O + NMN -> phosphate + N-Ribosylnicotinamide in the cytosol. 5-Nucleotidase (dTMP) (EC 3.1.3.35, 3.1.3.5, 3.1.3.89), encoded by BN4220_RS10950.
- ATP + Riboflavin -> ADP + FMN + H+ in the cytosol. Riboflavin Kinase (EC 2.7.1.26), encoded by BN4220_RS19225.
- ATP + FMN + H+ -> FAD + Diphosphate in the cytosol. FMN Adenylyltransferase (EC 2.7.7.2), encoded by BN4220_RS19225.

Genes: BN4220_RS06605, BN4220_RS19225, BN4220_RS07565, BN4220_RS03930, BN4220_RS19330, BN4220_RS06585, BN4220_RS10950

Subsystem: Vitamin B2 metabolism